One subsystem of SRR9220361.asm1 (Gibbons-Lab/2021_microbiome_course_data), a genome-scale metabolic model of an organism or community that the file does not name: 7 reactions and 4 genes.
The model file names no subsystems; reactions are grouped by the subsystem or pathway that their identifiers have in BiGG, VMH, KEGG or MetaCyc, so a group may be only a fragment of its pathway.

reaction | equation | compartment | EC | gene rule | PMID
Hydroxymethylglutaryl CoA reductase | CoA + R Mevalonate + 2 NADP+ <=> 2 H+ + Hydroxymethylglutaryl CoA + 2 NADPH | cytosol | 1.1.1.34 | k141_49_93 | -
Mevalonate kinase  atp | ATP + R Mevalonate => R 5 Phosphomevalonate + ADP + H+ | cytosol | 2.7.1.36 | k141_62_58 or k141_62_60 | -
Phosphomevalonate kinase | R 5 Phosphomevalonate + ATP => R 5 Diphosphomevalonate + ADP | cytosol | 2.7.4.2 | k141_62_60 | -
Diphosphomevalonate decarboxylase | R 5 Diphosphomevalonate + ATP => ADP + CO2 + Isopentenyl diphosphate + Phosphate | cytosol | 4.1.1.33 | k141_62_59 | -
Mevalonate kinase  ctp | CTP + R Mevalonate => R 5 Phosphomevalonate + CDP + H+ | cytosol | 2.7.1.36 | k141_62_58 | -
Mevalonate kinase  gtp | GTP + R Mevalonate => R 5 Phosphomevalonate + GDP + H+ | cytosol | 2.7.1.36 | k141_62_58 | -
Mevalonate kinase  utp | R Mevalonate + UTP => R 5 Phosphomevalonate + H+ + UDP | cytosol | 2.7.1.36 | k141_62_58 | -

Genes: k141_62_59, k141_49_93, k141_62_58, k141_62_60

Subsystem: Sterol Biosynthesis